One subsystem of S77_minglc_871_04-11-2021 (andreas-wagner-uzh/community-assembly-2022), a genome-scale metabolic model of an organism or community that the file does not name: 3 reactions.
The model file names no subsystems; reactions are grouped by the subsystem or pathway that their identifiers have in BiGG, VMH, KEGG or MetaCyc, so a group may be only a fragment of its pathway.

1. 1,2,4-trihydroxybenzene:NAD oxidoreductase
   NADH + H+ + Hydroxybenzoquinone -> NAD + Hydroxyquinol  (cytosol)

2. rxn06711
   2-Chloro-5-oxo-2,5-dihydrofuran-2-acetate -> Cl- + 4-Carboxymethylenebut-2-en-4-olide  (cytosol)

3. 4-Hydroxymuconic-semialdehyde:NAD+ oxidoreductase
   H2O + NAD + 4-Hydroxymuconic semialdehyde -> NADH + H+ + Maleylacetate  (cytosol)

Subsystem: Chlorocyclohexane and chlorobenzene degradation